TRANSPORT, MITOCHONDRIAL in an organism or community that the file does not name (part 1 of 2)
Subsystem of AUG15_reduced_model_CF_ZeLa_P6_Bio144 (LewisLabUCSD/iCHO3K), a genome-scale metabolic model of an organism or community that the file does not name. It holds 290 reactions and 78 genes.

1. 3-methyl-2-oxobutanoate mitochondrial transport via proton symport
   H+ [cytosol] + 3-methyl-2-oxobutanoate [cytosol] <=> H+ [mitochondrion] + 3-methyl-2-oxobutanoate [mitochondrion]

2. 3-Methyl-2-oxopentanoate mitochondrial transport via proton symport
   H+ [cytosol] + (s)-3-methyl-2-oxopentanoate [cytosol] <=> H+ [mitochondrion] + (s)-3-methyl-2-oxopentanoate [mitochondrion]

3. 4-methyl-2-oxopentanoate mitochondrial transport via proton symport
   H+ [cytosol] + 4-methyl-2-oxopentanoate [cytosol] <=> H+ [mitochondrion] + 4-methyl-2-oxopentanoate [mitochondrion]

4. Transport of 5, 8, 11, 14, 17-Eicosapentenoic Acid, Mitochondrial
   H+ [cytosol] + 5,8,11,14,17-eicosapentenoic acid [mitochondrion] => H+ [mitochondrion] + 5,8,11,14,17-eicosapentenoic acid [cytosol]
   Genes: Ucp1

5. Acetoacetate mitochondrial transport via H+ symport
   H+ [cytosol] + acetoacetate [cytosol] <=> H+ [mitochondrion] + acetoacetate [mitochondrion]
   Genes: Slc16a1

6. acetaldehyde mitochondrial diffusion
   acetaldehyde [mitochondrion] <=> acetaldehyde [cytosol]

7. acetone mitochondrial transport via proton symport
   H+ [cytosol] + Acetone [cytosol] <=> H+ [mitochondrion] + Acetone [mitochondrion]
   Genes: Slc16a1

8. O-acetylcarnintine transport into mitochondria via diffusion
   o acetylcarnitine c9h17no4 [cytosol] => o acetylcarnitine c9h17no4 [mitochondrion]
   Genes: Slc25a20

9. Mitochondrial Carrier (Mc) Tcdb:2.A.29.8.3
   o acetylcarnitine c9h17no4 [cytosol] + l-carnitine [mitochondrion] <=> o acetylcarnitine c9h17no4 [mitochondrion] + l-carnitine [cytosol]
   Genes: Slc25a20

10. HMR 2603
   l-carnitine [cytosol] + Lauroylcarnitine [mitochondrion] <=> l-carnitine [mitochondrion] + Lauroylcarnitine [cytosol]
   Genes: Slc25a20

11. L-carnitine transport out of mitochondria via diffusion
   l-carnitine [mitochondrion] => l-carnitine [cytosol]
   Genes: Slc25a20

12. HMR_2606
   l-carnitine [cytosol] + tridecanoylcarnitine [mitochondrion] <=> l-carnitine [mitochondrion] + tridecanoylcarnitine [cytosol]
   Genes: Slc25a20

13. Carnitine O-Acetyltransferase
   CoA + Lauroylcarnitine <=> l-carnitine + dodecanoyl-coa (n-c12:0coa)  (mitochondrion)
   Genes: Crat or Cpt2

14. Carnitine O-Acetyltransferase
   CoA + tridecanoylcarnitine <=> l-carnitine + tridecanoyl coenzyme a  (mitochondrion)
   Genes: Crat or Cpt2

15. HMR 2609
   l-carnitine [cytosol] + tetradecanoylcarnitine [mitochondrion] <=> l-carnitine [mitochondrion] + tetradecanoylcarnitine [cytosol]
   Genes: Slc25a20

16. Carnitine O-Acetyltransferase
   2 H+ + l-carnitine + 9e-tetradecenoyl coenzyme a <=> CoA + tetradecanoylcarnitine  (mitochondrion)
   Genes: Crat or Cpt2

17. HMR_2616
   l-carnitine [cytosol] + tetradecenoylcarnitine(7) [mitochondrion] <=> l-carnitine [mitochondrion] + tetradecenoylcarnitine(7) [cytosol]
   Genes: Slc25a20

18. Carnitine O-Acetyltransferase
   l-carnitine + cis-7-tetradecenoyl-CoA <=> CoA + tetradecenoylcarnitine(7)  (mitochondrion)
   Genes: Crat or Cpt2

19. HMR 2621
   l-carnitine [cytosol] + tetradecenoylcarnitine(9) [mitochondrion] <=> l-carnitine [mitochondrion] + tetradecenoylcarnitine(9) [cytosol]
   Genes: Slc25a20

20. Carnitine O-Acetyltransferase
   l-carnitine + (5Z)-tetradecenoyl-CoA(4-) <=> CoA + tetradecenoylcarnitine(9)  (mitochondrion)
   Genes: Crat or Cpt2

21. HMR 2624
   l-carnitine [cytosol] + pendtadenoyl carnitine [mitochondrion] <=> l-carnitine [mitochondrion] + pendtadenoyl carnitine [cytosol]
   Genes: Slc25a20

22. HMR 2634
   l-carnitine [cytosol] + trans-hexadec-2-enoyl carnitine [mitochondrion] <=> l-carnitine [mitochondrion] + trans-hexadec-2-enoyl carnitine [cytosol]
   Genes: Slc25a20

23. Carnitine O-Acetyltransferase
   l-carnitine + 7z-hexadecenoyl coenzyme a <=> CoA + trans-hexadec-2-enoyl carnitine  (mitochondrion)
   Genes: Crat or Cpt2

24. HMR 2644
   l-carnitine [cytosol] + heptadecanoyl carnitine [mitochondrion] <=> l-carnitine [mitochondrion] + heptadecanoyl carnitine [cytosol]
   Genes: Slc25a20

25. HMR_2655
   l-carnitine [cytosol] + stearoylcarnitine [mitochondrion] <=> l-carnitine [mitochondrion] + stearoylcarnitine [cytosol]
   Genes: Slc25a20

26. Carnitine O-Acetyltransferase
   l-carnitine + 13z-octadecenoyl coenzyme a <=> CoA + octadecenoyl carnitine  (mitochondrion)
   Genes: Crat or Cpt2

27. Mitochondrial Carrier (Mc) Tcdb:2.A.29.8.3
   l-carnitine [mitochondrion] + octadecenoyl carnitine [cytosol] <=> l-carnitine [cytosol] + octadecenoyl carnitine [mitochondrion]
   Genes: Slc25a20

28. HMR 2661
   l-carnitine [cytosol] + Vaccenyl carnitine [mitochondrion] <=> l-carnitine [mitochondrion] + Vaccenyl carnitine [cytosol]
   Genes: Slc25a20

29. Carnitine O-Acetyltransferase
   CoA + Vaccenyl carnitine <=> l-carnitine + cis-vaccenoyl CoA  (mitochondrion)
   Genes: Crat or Cpt2

30. HMR 2667
   l-carnitine [mitochondrion] + elaidic carnitine [cytosol] <=> l-carnitine [cytosol] + elaidic carnitine [mitochondrion]
   Genes: Slc25a20

31. HMR 2670
   l-carnitine [cytosol] + octadecenoylcarnitine(11) [mitochondrion] <=> l-carnitine [mitochondrion] + octadecenoylcarnitine(11) [cytosol]
   Genes: Slc25a20

32. Carnitine O-Acetyltransferase
   l-carnitine + 9e-octadecenoic acid <=> CoA + elaidic carnitine  (mitochondrion)
   Genes: Crat or Cpt2

33. Carnitine O-Acetyltransferase
   l-carnitine + (7Z)-octadecenoyl-CoA <=> CoA + octadecenoylcarnitine(11)  (mitochondrion)
   Genes: Crat or Cpt2

34. HMR 2673
   l-carnitine [mitochondrion] + linoelaidyl carnitine [cytosol] <=> l-carnitine [cytosol] + linoelaidyl carnitine [mitochondrion]
   Genes: Slc25a20

35. HMR 2676
   l-carnitine [cytosol] + nonadecanoylcarnitine [mitochondrion] <=> l-carnitine [mitochondrion] + nonadecanoylcarnitine [cytosol]
   Genes: Slc25a20

36. Carnitine O-Acetyltransferase
   CoA + nonadecanoylcarnitine <=> l-carnitine + nonadecanoyl coenzyme a  (mitochondrion)
   Genes: Crat or Cpt2

37. HMR 2679
   l-carnitine [cytosol] + arachidyl carnitine [mitochondrion] <=> l-carnitine [mitochondrion] + arachidyl carnitine [cytosol]
   Genes: Slc25a20

38. HMR 2682
   l-carnitine [cytosol] + eicosenoylcarnitine(7) [mitochondrion] <=> l-carnitine [mitochondrion] + eicosenoylcarnitine(7) [cytosol]
   Genes: Slc25a20

39. Carnitine O-Acetyltransferase
   l-carnitine + 13z-eicosenoyl coenzyme a <=> CoA + eicosenoylcarnitine(7)  (mitochondrion)
   Genes: Crat or Cpt2

40. HMR 2685
   l-carnitine [cytosol] + eicosenoylcarnitine(9) [mitochondrion] <=> l-carnitine [mitochondrion] + eicosenoylcarnitine(9) [cytosol]
   Genes: Slc25a20

41. Carnitine O-Acetyltransferase
   l-carnitine + 11z-eicosenoyl coenzyme a <=> CoA + eicosenoylcarnitine(9)  (mitochondrion)
   Genes: Crat or Cpt2

42. HMR 2688
   l-carnitine [cytosol] + eicosenoylcarnitine(11) [mitochondrion] <=> l-carnitine [mitochondrion] + eicosenoylcarnitine(11) [cytosol]
   Genes: Slc25a20

43. Carnitine O-Acetyltransferase
   l-carnitine + 9z-eicosenoyl coenzyme a <=> CoA + eicosenoylcarnitine(11)  (mitochondrion)
   Genes: Crat or Cpt2

44. HMR 2691
   l-carnitine [mitochondrion] + 8z,11z-eicosadienoylcarnitine [cytosol] <=> l-carnitine [cytosol] + 8z,11z-eicosadienoylcarnitine [mitochondrion]
   Genes: Slc25a20

45. Carnitine O-Acetyltransferase
   l-carnitine + 8z,11z-eicosadienoyl coenzyme a <=> CoA + 8z,11z-eicosadienoylcarnitine  (mitochondrion)
   Genes: Crat or Cpt2

46. HMR 2695
   l-carnitine [mitochondrion] + 5z,8z,11z-eicosatrienoylcarnitine [cytosol] <=> l-carnitine [cytosol] + 5z,8z,11z-eicosatrienoylcarnitine [mitochondrion]
   Genes: Slc25a20

47. Carnitine O-Acetyltransferase
   l-carnitine + 5z,8z,11z-eicosatrienoyl coenzyme a <=> CoA + 5z,8z,11z-eicosatrienoylcarnitine  (mitochondrion)
   Genes: Crat or Cpt2

48. HMR 2700
   l-carnitine [cytosol] + heneicosanoylcarnitine [mitochondrion] <=> l-carnitine [mitochondrion] + heneicosanoylcarnitine [cytosol]
   Genes: Slc25a20

49. Carnitine O-Acetyltransferase
   CoA + heneicosanoylcarnitine <=> l-carnitine + heneicosanoyl coenzyme a  (mitochondrion)
   Genes: Crat or Cpt2

50. HMR 2703
   l-carnitine [cytosol] + docosanoylcarnitine [mitochondrion] <=> l-carnitine [mitochondrion] + docosanoylcarnitine [cytosol]
   Genes: Slc25a20

51. Carnitine O-Acetyltransferase
   CoA + docosanoylcarnitine <=> l-carnitine + docosanoyl coenzyme a  (mitochondrion)
   Genes: Crat or Cpt2

52. HMR 2706
   l-carnitine [cytosol] + docosenoylcarnitine [mitochondrion] <=> l-carnitine [mitochondrion] + docosenoylcarnitine [cytosol]
   Genes: Slc25a20

53. Carnitine O-Acetyltransferase
   l-carnitine + Docosenoyl-CoA <=> CoA + docosenoylcarnitine  (mitochondrion)
   Genes: Crat or Cpt2

54. HMR 2709
   l-carnitine [cytosol] + docosenoylcarnitine(11) [mitochondrion] <=> l-carnitine [mitochondrion] + docosenoylcarnitine(11) [cytosol]
   Genes: Slc25a20

55. Carnitine O-Acetyltransferase
   l-carnitine + 11z-docosenoyl coenzyme a <=> CoA + docosenoylcarnitine(11)  (mitochondrion)
   Genes: Crat or Cpt2

56. HMR 2712
   l-carnitine [cytosol] + octadecatrienoylcarnitine [mitochondrion] <=> l-carnitine [mitochondrion] + octadecatrienoylcarnitine [cytosol]
   Genes: Slc25a20

57. Carnitine O-Acetyltransferase
   CoA + octadecatrienoylcarnitine <=> l-carnitine + (9Z,12Z,15Z-Octadecatrienoyl) coenzyme A  (mitochondrion)
   Genes: Crat or Cpt2

58. HMR 2715
   l-carnitine [mitochondrion] + stearidonyl carnitine [cytosol] <=> l-carnitine [cytosol] + stearidonyl carnitine [mitochondrion]
   Genes: Slc25a20

59. HMR 2718
   l-carnitine [mitochondrion] + eicosatetranoyl carnitine [cytosol] <=> l-carnitine [cytosol] + eicosatetranoyl carnitine [mitochondrion]
   Genes: Slc25a20

60. HMR 2722
   l-carnitine [mitochondrion] + O-timnodonyl-L-carnitine [cytosol] <=> l-carnitine [cytosol] + O-timnodonyl-L-carnitine [mitochondrion]
   Genes: Slc25a20

61. HMR 2727
   l-carnitine [mitochondrion] + clupanodonyl carnitine [cytosol] <=> l-carnitine [cytosol] + clupanodonyl carnitine [mitochondrion]
   Genes: Slc25a20

62. HMR 2731
   l-carnitine [cytosol] + cervonyl carnitine [mitochondrion] <=> l-carnitine [mitochondrion] + cervonyl carnitine [cytosol]
   Genes: Slc25a20

63. HMR 2734
   l-carnitine [mitochondrion] + 11z,14z,17z-eicosatrienoylcarnitine [cytosol] <=> l-carnitine [cytosol] + 11z,14z,17z-eicosatrienoylcarnitine [mitochondrion]
   Genes: Slc25a20

64. Carnitine O-Acetyltransferase
   l-carnitine + 11z,14z,17z-eicosatrienoyl coenzyme a <=> CoA + 11z,14z,17z-eicosatrienoylcarnitine  (mitochondrion)
   Genes: Crat or Cpt2

65. HMR 2737
   l-carnitine [mitochondrion] + 13z,16z,19z-docosatrienoylcarnitine [cytosol] <=> l-carnitine [cytosol] + 13z,16z,19z-docosatrienoylcarnitine [mitochondrion]
   Genes: Slc25a20

66. Carnitine O-Acetyltransferase
   l-carnitine + 13z,16z,19z-docosatrienoyl coenzyme a <=> CoA + 13z,16z,19z-docosatrienoylcarnitine  (mitochondrion)
   Genes: Crat or Cpt2

67. HMR 2740
   l-carnitine [mitochondrion] + 10z,13z,16z,19z-docosatetraenoylcarnitine [cytosol] <=> l-carnitine [cytosol] + 10z,13z,16z,19z-docosatetraenoylcarnitine [mitochondrion]
   Genes: Slc25a20

68. Carnitine O-Acetyltransferase
   l-carnitine + 10z,13z,16z,19z-docosatetraenoyl coenzyme a <=> CoA + 10z,13z,16z,19z-docosatetraenoylcarnitine  (mitochondrion)
   Genes: Crat or Cpt2

69. HMR_2744
   l-carnitine [cytosol] + linoleyl carnitine [mitochondrion] <=> l-carnitine [mitochondrion] + linoleyl carnitine [cytosol]
   Genes: Slc25a20

70. HMR_2748
   l-carnitine [cytosol] + gamma-linolenyl carnitine [mitochondrion] <=> l-carnitine [mitochondrion] + gamma-linolenyl carnitine [cytosol]
   Genes: Slc25a20

71. HMR 2753
   l-carnitine [cytosol] + O-dihomo-gamma-linolenyl-L-carnitine [mitochondrion] <=> l-carnitine [mitochondrion] + O-dihomo-gamma-linolenyl-L-carnitine [cytosol]
   Genes: Slc25a20

72. HMR 2757
   l-carnitine [cytosol] + c20:4 carnitine [mitochondrion] <=> l-carnitine [mitochondrion] + c20:4 carnitine [cytosol]
   Genes: Slc25a20

73. HMR 2760
   l-carnitine [cytosol] + Docosa-4,7,10,13,16-pentaenoyl carnitine [mitochondrion] <=> l-carnitine [mitochondrion] + Docosa-4,7,10,13,16-pentaenoyl carnitine [cytosol]
   Genes: Slc25a20

74. HMR 2775
   l-carnitine [mitochondrion] + 10z,13z,16z-docosatrienoylcarnitine [cytosol] <=> l-carnitine [cytosol] + 10z,13z,16z-docosatrienoylcarnitine [mitochondrion]
   Genes: Slc25a20

75. Carnitine O-Acetyltransferase
   l-carnitine + 10z,13z,16z-docosatrienoyl coenzyme a <=> CoA + 10z,13z,16z-docosatrienoylcarnitine  (mitochondrion)
   Genes: Crat or Cpt2

76. carnitine/acyl carnitine translocase, peroxisome
   l-carnitine [cytosol] + c20:4 carnitine [peroxisome] => l-carnitine [peroxisome] + c20:4 carnitine [cytosol]

77. Mitochondrial Carrier (Mc) Tcdb:2.A.29.8.3
   l-carnitine [mitochondrion] + octanoyl carnitine [cytosol] <=> l-carnitine [cytosol] + octanoyl carnitine [mitochondrion]
   Genes: Slc25a20

78. Mitochondrial Carrier (Mc) Tcdb:2.A.29.8.3
   l-carnitine [mitochondrion] + L-Palmitoylcarnitine [cytosol] <=> l-carnitine [cytosol] + L-Palmitoylcarnitine [mitochondrion]
   Genes: Slc25a20

79. Mitochondrial Carrier (Mc) Tcdb:2.A.29.8.3
   l-carnitine [mitochondrion] + propionyl-carnitine [cytosol] <=> l-carnitine [cytosol] + propionyl-carnitine [mitochondrion]
   Genes: Slc25a20

80. Mitochondrial Carrier (Mc) Tcdb:2.A.29.8.3
   butyryl carnitine [cytosol] + l-carnitine [mitochondrion] <=> l-carnitine [cytosol] + butyryl carnitine [mitochondrion]
   Genes: Slc25a20

81. acetate mitochondrial transport via proton symport
   H+ [cytosol] + acetate [cytosol] <=> H+ [mitochondrion] + acetate [mitochondrion]
   Genes: Slc16a1

82. adenosine facilated transport in mitochondria
   adenosine [cytosol] <=> adenosine [mitochondrion]
   Genes: LOC100754792

83. diffusion of S-Adenosyl-L-homocysteine
   s-adenosyl-l-homocysteine [mitochondrion] <=> s-adenosyl-l-homocysteine [cytosol]

84. S-Adenosyl-L-methionine reversible transport, mitochondrial
   s-adenosyl-l-methionine [cytosol] + s-adenosyl-l-homocysteine [mitochondrion] <=> s-adenosyl-l-homocysteine [cytosol] + s-adenosyl-l-methionine [mitochondrion]
   Genes: Slc25a26

85. diffusion of S-Adenosyl-L-methionine
   s-adenosyl-l-methionine [cytosol] <=> s-adenosyl-l-methionine [mitochondrion]
   Genes: Slc25a26

86. L-asparagine transport, mitochondrial
   l-asparagine [cytosol] => l-asparagine [mitochondrion]

87. ADP/ATP transporter, mitochondrial, EC 2.7.4.6
   adp c10h12n5o10p2 [cytosol] + atp c10h12n5o13p3 [mitochondrion] => atp c10h12n5o13p3 [cytosol] + adp c10h12n5o10p2 [mitochondrion]
   Genes: Slc25a31 or Slc25a5 or Slc25a4 or Slc25a42 or LOC100761654

88. (R)-3-Hydroxybutanoate mitochondrial transport via H+ symport
   H+ [cytosol] + (r)-3-hydroxybutanoate [cytosol] <=> H+ [mitochondrion] + (r)-3-hydroxybutanoate [mitochondrion]

89. Butyrate mitochondrial transport via proton symport, reversible
   H+ [cytosol] + butyrate (n-c4:0) [cytosol] <=> H+ [mitochondrion] + butyrate (n-c4:0) [mitochondrion]
   Genes: Slc16a1

90. choline transport via diffusion (cytosol to mitochondria)
   H+ [mitochondrion] + choline c5h14no [cytosol] <=> H+ [cytosol] + choline c5h14no [mitochondrion]
   Genes: Slc44a1

91. cholesterol intracellular transport
   chsterol c [lysosome] <=> chsterol c [mitochondrion]
   Genes: Stard3

92. cholesterol intracellular transport
   chsterol c [endoplasmic reticulum] <=> chsterol c [mitochondrion]
   Genes: Stard3

93. cholesterol intracellular transport
   chsterol c [cytosol] <=> chsterol c [mitochondrion]
   Genes: Stard3

94. CTP diffusion in mitochondrion
   ctp c9h12n3o14p3 [cytosol] <=> ctp c9h12n3o14p3 [mitochondrion]
   Genes: Slc25a36

95. cytidine facilated transport in mitochondria
   cytidine [cytosol] <=> cytidine [mitochondrion]
   Genes: LOC100754792

96. diacylglycerol mitochondrion transport
   Diacylglycerol [cytosol] => Diacylglycerol [mitochondrion]
   Genes: LOC100765800 or LOC100766093

97. deoxycytidine facilated transport in mitochondria
   deoxycytidine [cytosol] <=> deoxycytidine [mitochondrion]
   Genes: LOC100754792

98. lipid, flip-flop intracellular transport
   all trans decaprenyl diphosphate [cytosol] <=> all trans decaprenyl diphosphate [mitochondrion]

99. deoyguanosine transport in mitochondria
   deoxyguanosine [cytosol] <=> deoxyguanosine [mitochondrion]

100. D-lactate transport, mitochondrial
   H+ [cytosol] + (r)-lactate [cytosol] <=> H+ [mitochondrion] + (r)-lactate [mitochondrion]
   Genes: Slc16a1

101. dATP transport via ADP antiport
   adp c10h12n5o10p2 [mitochondrion] + datp c10h12n5o12p3 [cytosol] => adp c10h12n5o10p2 [cytosol] + datp c10h12n5o12p3 [mitochondrion]
   Genes: Slc25a19

102. dATP transport via ATP antiport
   atp c10h12n5o13p3 [mitochondrion] + datp c10h12n5o12p3 [cytosol] => atp c10h12n5o13p3 [cytosol] + datp c10h12n5o12p3 [mitochondrion]
   Genes: Slc25a19

103. dUTP transport via ADP antiport
   adp c10h12n5o10p2 [mitochondrion] + dutp c9h11n2o14p3 [cytosol] => adp c10h12n5o10p2 [cytosol] + dutp c9h11n2o14p3 [mitochondrion]
   Genes: Slc25a19

104. dUTP transport via ATP antiport
   atp c10h12n5o13p3 [mitochondrion] + dutp c9h11n2o14p3 [cytosol] => atp c10h12n5o13p3 [cytosol] + dutp c9h11n2o14p3 [mitochondrion]
   Genes: Slc25a19

105. dTTP transport via ATP antiport
   atp c10h12n5o13p3 [mitochondrion] + dttp c10h13n2o14p3 [cytosol] => atp c10h12n5o13p3 [cytosol] + dttp c10h13n2o14p3 [mitochondrion]
   Genes: Slc25a19

106. dTTP transport via ADP antiport
   adp c10h12n5o10p2 [mitochondrion] + dttp c10h13n2o14p3 [cytosol] => adp c10h12n5o10p2 [cytosol] + dttp c10h13n2o14p3 [mitochondrion]
   Genes: Slc25a19

107. dCTP transport via ADP antiport
   adp c10h12n5o10p2 [mitochondrion] + dctp c9h12n3o13p3 [cytosol] => adp c10h12n5o10p2 [cytosol] + dctp c9h12n3o13p3 [mitochondrion]
   Genes: Slc25a19

108. dCTP transport via ATP antiport
   atp c10h12n5o13p3 [mitochondrion] + dctp c9h12n3o13p3 [cytosol] => atp c10h12n5o13p3 [cytosol] + dctp c9h12n3o13p3 [mitochondrion]
   Genes: Slc25a19

109. dGTP transport via ATP antiport
   atp c10h12n5o13p3 [mitochondrion] + dgtp c10h12n5o13p3 [cytosol] => atp c10h12n5o13p3 [cytosol] + dgtp c10h12n5o13p3 [mitochondrion]
   Genes: Slc25a19

110. dGTP transport via ADP antiport
   adp c10h12n5o10p2 [mitochondrion] + dgtp c10h12n5o13p3 [cytosol] => adp c10h12n5o10p2 [cytosol] + dgtp c10h12n5o13p3 [mitochondrion]
   Genes: Slc25a19

111. iron (II) transport
   H+ [cytosol] + iron (fe2+) [cytosol] => H+ [mitochondrion] + iron (fe2+) [mitochondrion]
   Genes: Slc25a37 or Slc25a28

112. formate mitochondrial transport
   formate [mitochondrion] <=> formate [cytosol]

113. Fumarate:sulfite antiport, mitochondrial
   fumarate [cytosol] + sulfite [mitochondrion] <=> sulfite [cytosol] + fumarate [mitochondrion]
   Genes: Slc25a10

114. Fumarate:sulfate antiport, mitochondrial
   fumarate [cytosol] + sulfate [mitochondrion] <=> sulfate [cytosol] + fumarate [mitochondrion]
   Genes: Slc25a10

115. fumarate transport, mitochondrial
   fumarate [cytosol] + phosphate [mitochondrion] <=> phosphate [cytosol] + fumarate [mitochondrion]
   Genes: Slc25a10

116. Fumarate:thiosulfate antiport, mitochondrial
   fumarate [cytosol] + thiosulfate [mitochondrion] <=> fumarate [mitochondrion] + thiosulfate [cytosol]
   Genes: Slc25a10

117. Dicarboxylate/tricarboxylate carrier (fum:succ), mitochondrial
   fumarate [cytosol] + succinate [mitochondrion] <=> succinate [cytosol] + fumarate [mitochondrion]
   Genes: Slc25a10

118. Dicarboxylate/tricarboxylate carrier (fum:mal-L), mitochondrial
   fumarate [cytosol] + (s)-malate(2-) [mitochondrion] <=> (s)-malate(2-) [cytosol] + fumarate [mitochondrion]
   Genes: Slc25a10

119. alpha-ketoglutarate/malate transporter
   2-oxoglutarate [mitochondrion] + (s)-malate(2-) [cytosol] <=> 2-oxoglutarate [cytosol] + (s)-malate(2-) [mitochondrion]
   Genes: Slc25a11 or Slc25a10

120. Mitochondrial Carrier (MC) TCDB:2.A.29.7.2
   2-oxoglutarate [cytosol] + cis-aconitate [mitochondrion] <=> 2-oxoglutarate [mitochondrion] + cis-aconitate [cytosol]
   Genes: Slc25a1

121. Mitochondrial Carrier (MC) TCDB:2.A.29.7.2
   cis-aconitate [cytosol] + citrate [mitochondrion] <=> citrate [cytosol] + cis-aconitate [mitochondrion]
   Genes: Slc25a1

122. Mitochondrial Carrier (MC) TCDB:2.A.29.7.2
   cis-aconitate [cytosol] + isocitrate [mitochondrion] <=> cis-aconitate [mitochondrion] + isocitrate [cytosol]
   Genes: Slc25a1

123. Mitochondrial Carrier (MC) TCDB:2.A.29.7.2
   cis-aconitate [mitochondrion] + (s)-malate(2-) [cytosol] <=> cis-aconitate [cytosol] + (s)-malate(2-) [mitochondrion]
   Genes: Slc25a1

124. Mitochondrial Carrier (MC) TCDB:2.A.29.7.2
   cis-aconitate [mitochondrion] + oxalate [cytosol] <=> cis-aconitate [cytosol] + oxalate [mitochondrion]
   Genes: Slc25a1

125. Mitochondrial Carrier (MC) TCDB:2.A.29.7.2
   cis-aconitate [mitochondrion] + phosphoenolpyruvate [cytosol] <=> cis-aconitate [cytosol] + phosphoenolpyruvate [mitochondrion]
   Genes: Slc25a1

126. Mitochondrial Carrier (MC) TCDB:2.A.29.7.2
   succinate [cytosol] + cis-aconitate [mitochondrion] <=> succinate [mitochondrion] + cis-aconitate [cytosol]
   Genes: Slc25a1

127. succinate transport, mitochondrial
   succinate [cytosol] + phosphate [mitochondrion] <=> phosphate [cytosol] + succinate [mitochondrion]
   Genes: Slc25a10

128. Dicarboxylate/tricarboxylate carrier (akg:succ), mitochondrial
   2-oxoglutarate [cytosol] + succinate [mitochondrion] <=> 2-oxoglutarate [mitochondrion] + succinate [cytosol]
   Genes: Slc25a10

129. Mitochondrial Carrier (MC) TCDB:2.A.29.7.2
   2-oxoglutarate [cytosol] + citrate [mitochondrion] <=> 2-oxoglutarate [mitochondrion] + citrate [cytosol]
   Genes: Slc25a1

130. Mitochondrial Carrier (MC) TCDB:2.A.29.7.2
   2-oxoglutarate [cytosol] + cis-aconitate(3-); (1z)-prop-1-ene-1,2,3-tricarboxylat [mitochondrion] <=> 2-oxoglutarate [mitochondrion] + cis-aconitate(3-); (1z)-prop-1-ene-1,2,3-tricarboxylat [cytosol]
   Genes: Slc25a1

131. Mitochondrial Carrier (MC) TCDB:2.A.29.7.2
   citrate [mitochondrion] + cis-aconitate(3-); (1z)-prop-1-ene-1,2,3-tricarboxylat [cytosol] <=> citrate [cytosol] + cis-aconitate(3-); (1z)-prop-1-ene-1,2,3-tricarboxylat [mitochondrion]
   Genes: Slc25a1

132. Mitochondrial Carrier (MC) TCDB:2.A.29.7.2
   succinate [cytosol] + cis-aconitate(3-); (1z)-prop-1-ene-1,2,3-tricarboxylat [mitochondrion] <=> succinate [mitochondrion] + cis-aconitate(3-); (1z)-prop-1-ene-1,2,3-tricarboxylat [cytosol]
   Genes: Slc25a1

133. Mitochondrial Carrier (MC) TCDB:2.A.29.7.2
   (s)-malate(2-) [cytosol] + cis-aconitate(3-); (1z)-prop-1-ene-1,2,3-tricarboxylat [mitochondrion] <=> (s)-malate(2-) [mitochondrion] + cis-aconitate(3-); (1z)-prop-1-ene-1,2,3-tricarboxylat [cytosol]
   Genes: Slc25a1

134. Mitochondrial Carrier (MC) TCDB:2.A.29.7.2
   oxalate [cytosol] + cis-aconitate(3-); (1z)-prop-1-ene-1,2,3-tricarboxylat [mitochondrion] <=> oxalate [mitochondrion] + cis-aconitate(3-); (1z)-prop-1-ene-1,2,3-tricarboxylat [cytosol]
   Genes: Slc25a1

135. Mitochondrial Carrier (MC) TCDB:2.A.29.7.2
   H+ [cytosol] + 2-oxoglutarate [mitochondrion] + cis-aconitate(3-); (1z)-prop-1-ene-1,2,3-tricarboxylat [cytosol] => H+ [mitochondrion] + 2-oxoglutarate [cytosol] + cis-aconitate(3-); (1z)-prop-1-ene-1,2,3-tricarboxylat [mitochondrion]
   Genes: Slc25a1

136. Mitochondrial Carrier (MC) TCDB:2.A.29.7.2
   phosphoenolpyruvate [cytosol] + cis-aconitate(3-); (1z)-prop-1-ene-1,2,3-tricarboxylat [mitochondrion] <=> phosphoenolpyruvate [mitochondrion] + cis-aconitate(3-); (1z)-prop-1-ene-1,2,3-tricarboxylat [cytosol]
   Genes: Slc25a1

137. Mitochondrial Carrier (MC) TCDB:2.A.29.7.2
   H+ [cytosol] + succinate [mitochondrion] + cis-aconitate(3-); (1z)-prop-1-ene-1,2,3-tricarboxylat [cytosol] => H+ [mitochondrion] + succinate [cytosol] + cis-aconitate(3-); (1z)-prop-1-ene-1,2,3-tricarboxylat [mitochondrion]
   Genes: Slc25a1

138. Mitochondrial Carrier (MC) TCDB:2.A.29.2.2
   succinate [cytosol] + sulfate [mitochondrion] <=> succinate [mitochondrion] + sulfate [cytosol]
   Genes: Slc25a10

139. Malate:sulfate antiport, mitochondrial
   sulfate [mitochondrion] + (s)-malate(2-) [cytosol] <=> sulfate [cytosol] + (s)-malate(2-) [mitochondrion]
   Genes: Slc25a10

140. citrate transport, mitochondrial
   citrate [cytosol] + (s)-malate(2-) [mitochondrion] <=> citrate [mitochondrion] + (s)-malate(2-) [cytosol]
   Genes: Slc25a1

141. citrate transport, mitochondrial
   citrate [cytosol] + phosphoenolpyruvate [mitochondrion] <=> citrate [mitochondrion] + phosphoenolpyruvate [cytosol]
   Genes: Slc25a1

142. Citrate/succinate carrier, mitochondrial
   succinate [mitochondrion] + citrate [cytosol] <=> succinate [cytosol] + citrate [mitochondrion]
   Genes: Slc25a1